2-Acyl-sn-glycero-3-phosphoglycerol (N-C16:1) metabolism (SMP0681644)

Organism: Aeromonas hydrophila
Category: Metabolite Pathway / Metabolic
Propagated by homology from SMP0653539

Summary
The metabolism of 1-Acyl-sn-glycero-3-phosphoethanolamine compounds represents a tightly coordinated sequence of biosynthetic and degradative processes that connect lipid metabolism with central carbon pathways such as glycolysis. The pathway typically begins with the formation of glycerol 3-phosphate, generated through the NADPH-dependent reduction of dihydroxyacetone phosphate (DHAP) by glycerol-3-phosphate dehydrogenase, linking the lipid pathway to glycolytic intermediates. This glycerol 3-phosphate then serves as a foundational scaffold for phospholipid biosynthesis. In the first acylation step, glycerol-3-phosphate acyltransferase transfers an acyl group from a corresponding acyl-CoA (such as lauroyl-, myristoyl-, or palmitoyl-CoA) to the sn-1 position, producing a lysophosphatidic acid (LysoPA) species. A second acyl chain, typically unsaturated, is added at the sn-2 position by 1-acylglycerol-3-phosphate O-acyltransferase, forming a fully acylated phosphatidic acid (PA). This PA is then activated by CDP-diglyceride synthetase using cytidine triphosphate (CTP) to yield CDP-diacylglycerol (CDP-DG), a key intermediate in the biosynthesis of phospholipids. Through the action of phosphatidylserine synthase, L-serine is incorporated to form phosphatidylserine (PS), which is subsequently decarboxylated by phosphatidylserine decarboxylase to produce phosphatidylethanolamine (PE). This PE can then undergo N-acylation of its ethanolamine headgroup, catalyzed by phospholipase A1, which transfers an additional acyl group (often saturated) from an acyl-CoA to form 1-Acyl-sn-glycero-3-phosphoethanolamine (N-acyl-PE). At this point, the N-acyl-PE molecule may function as a membrane-associated signaling or structural lipid. However, it can also be routed back into central metabolism. Glycerophosphoryl diester phosphodiesterase hydrolyzes the compound to yield 1-acyl-sn-glycerol 3-phosphate, ethanolamine, and a proton. The liberated ethanolamine is further catabolized by ethanolamine ammonia-lyase, which converts it into acetaldehyde and ammonia. Acetaldehyde is then oxidized by acetaldehyde dehydrogenase in the presence of NAD⁺ and Coenzyme A to form acetyl-CoA, a core metabolic intermediate that feeds directly into the TCA cycle or glycolysis via the acetyl-CoA.